# Cardiolipin Biosynthesis CL(14:0/14:0/21:0/i-21:0) (SMP0273473)

Organism: Mus musculus
Category: Metabolite Pathway / Metabolic

## Summary
Cardiolipin (CL) is an important component of the inner mitochondrial membrane where it constitutes about 20% of the total lipid composition. It is essential for the optimal function of numerous enzymes that are involved in mitochondrial energy metabolism (Wikipedia). Cardiolipin biosynthesis occurs mainly in the mitochondria, but there also exists an alternative synthesis route for CDP-diacylglycerol that takes place in the endoplasmic reticulum. This second route may supplement this pathway. All membrane-localized enzymes are coloured dark green in the image. First, dihydroxyacetone phosphate (or glycerone phosphate) from glycolysis is used by the cytosolic enzyme glycerol-3-phosphate dehydrogenase [NAD(+)] to synthesize sn-glycerol 3-phosphate. Second, the mitochondrial outer membrane enzyme glycerol-3-phosphate acyltransferase esterifies an acyl-group to the sn-1 position of sn-glycerol 3-phosphate to form 1-acyl-sn-glycerol 3-phosphate (lysophosphatidic acid or LPA). Third, the enzyme 1-acyl-sn-glycerol-3-phosphate acyltransferase converts LPA into phosphatidic acid (PA or 1,2-diacyl-sn-glycerol 3-phosphate) by esterifying an acyl-group to the sn-2 position of the glycerol backbone. PA is then transferred to the inner mitochondrial membrane to continue cardiolipin synthesis. Fourth, magnesium-dependent phosphatidate cytidylyltransferase catalyzes the conversion of PA into CDP-diacylglycerol. Fifth, CDP-diacylglycerol--glycerol-3-phosphate 3-phosphatidyltransferase synthesizes phosphatidylglycerophosphate (PGP). Sixth, phosphatidylglycerophosphatase and protein-tyrosine phosphatase dephosphorylates PGP to form phosphatidylglycerol (PG). Last, cardiolipin synthase catalyzes the synthesis of cardiolipin by transferring a phosphatidyl group from a second CDP-diacylglycerol to PG. It requires a divalent metal cation cofactor.

## References
PMID 3027100, PMID 3755721, PMID 3015943, PMID 1721057, PMID 16682971, PMID 16141072